KBase model GCF_000021865.1: Pyrimidine metabolism
Organism: Rhodobacter capsulatus SB 1003
43 reactions and 31 genes.
The model file names no subsystems; reactions are grouped by the subsystem or pathway that their identifiers have in BiGG, VMH, KEGG or MetaCyc, so a group may be only a fragment of its pathway.

1. ATP:CMP phosphotransferase, EC 2.7.4.14, 2.7.4.25
   ATP + CMP + H+ <=> ADP + CDP  (cytosol)
   Genes: RCAP_RS05610

2. ATP:CDP phosphotransferase, EC 2.7.4.6
   ATP + CDP <=> ADP + CTP  (cytosol)
   Genes: ndk [RCAP_RS08525]

3. 2'-Deoxyuridine 5'-triphosphate:oxydized-thioredoxin 2'-oxidoreductase, EC 1.17.4.2
   CTP + trdrd => H2O + dCTP + trdox  (cytosol)
   Genes: RCAP_RS16510

4. ATP:dCDP phosphotransferase, EC 2.7.4.6
   ATP + dCDP <=> ADP + dCTP  (cytosol)
   Genes: ndk [RCAP_RS08525]

5. dCTP aminohydrolase, EC 3.5.4.13
   H2O + H+ + dCTP => NH3 + dUTP  (cytosol)
   Genes: RCAP_RS09515

6. ATP:dUDP phosphotransferase, EC 2.7.4.6
   ATP + dUDP <=> ADP + dUTP  (cytosol)
   Genes: ndk [RCAP_RS08525]

7. dUTP nucleotidohydrolase, EC 3.6.1.19, 3.6.1.23
   H2O + dUTP => PPi + 2 H+ + dUMP  (cytosol)
   Genes: dut [RCAP_RS02315]

8. ATP:deoxyuridine 5'-phosphotransferase, EC 2.7.1.21
   ATP + Deoxyuridine <=> ADP + H+ + dUMP  (cytosol)
   Genes: RCAP_RS12460

9. 2'-Deoxyuridine 5'-monophosphate phosphohydrolase, EC 3.1.3.5
   H2O + dUMP => Phosphate + Deoxyuridine  (cytosol)
   Genes: RCAP_RS12960 or surE [RCAP_RS11985]

10. deoxyuridine:orthophosphate 2-deoxy-D-ribosyltransferase, EC 2.4.2.1, 2.4.2.23, 2.4.2.3
   Phosphate + Deoxyuridine <=> Uracil + deoxyribose-1-phosphate  (cytosol)
   Genes: RCAP_RS15985

11. uracil hydro-lyase (adding D-ribose 5-phosphate;pseudouridine-5'-phosphate-forming), EC 3.2.-.-, 4.2.1.70
   Uracil + ribose-5-phosphate => H2O + Pseudouridine 5'-phosphate  (cytosol)
   Genes: (truA [RCAP_RS15915] and truB [RCAP_RS01430]) or (RCAP_RS13910 and RCAP_RS16410 and RCAP_RS01700 and RCAP_RS12410)

12. UMP:diphosphate phospho-alpha-D-ribosyltransferase, EC 2.4.2.9
   Uracil + PRPP => PPi + H+ + UMP  (cytosol)
   Genes: upp [RCAP_RS02275]

13. Uridine 5'-monophosphate phosphohydrolase, EC 3.1.3.5
   H2O + UMP => Phosphate + Uridine  (cytosol)
   Genes: RCAP_RS12960

14. ATP:UMP phosphotransferase, EC 2.7.4.14, 2.7.4.22, 2.7.4.4
   ATP + H+ + UMP => ADP + UDP  (cytosol)

15. 5,6-Dihydrouracil:NADP+ oxidoreductase, EC 1.3.1.2
   NADP + Hydrouracil <=> NADPH + H+ + Uracil  (cytosol)
   Genes: preA [RCAP_RS12525]

16. thymidine:phosphate deoxy-alpha-D-ribosyltransferase, EC 2.4.2.2, 2.4.2.4
   Phosphate + Thymidine <=> Thymine + deoxyribose-1-phosphate  (cytosol)
   Genes: RCAP_RS02265

17. 5,6-Dihydrothymine:NADP+ oxidoreductase, EC 1.3.1.2
   NADP + Dihydrothymine <=> NADPH + H+ + Thymine  (cytosol)
   Genes: preA [RCAP_RS12525]

18. 5,10-Methylenetetrahydrofolate:dUMP C-methyltransferase, EC 2.1.1.45
   5-10-Methylenetetrahydrofolate + dUMP => dTMP + Dihydrofolate  (cytosol)

19. Thymidylate 5'-phosphohydrolase, EC 3.1.3.35, 3.1.3.5
   H2O + dTMP => Phosphate + Thymidine  (cytosol)
   Genes: RCAP_RS12960

20. ATP:thymidine 5'-phosphotransferase, EC 2.7.1.21
   ATP + Thymidine <=> ADP + H+ + dTMP  (cytosol)
   Genes: RCAP_RS12460

21. ATP:dTMP phosphotransferase, EC 2.7.4.12, 2.7.4.13, 2.7.4.9
   ATP + H+ + dTMP <=> ADP + dTDP  (cytosol)
   Genes: tmk [RCAP_RS06250]

22. ATP:dTDP phosphotransferase, EC 2.7.4.6
   ATP + dTDP <=> ADP + TTP  (cytosol)
   Genes: ndk [RCAP_RS08525]

23. NADPH:oxidized-thioredoxin oxidoreductase, EC 1.6.4.5, 1.8.1.9
   NADPH + H+ + trdox <=> NADP + trdrd  (cytosol)
   Genes: trxB [RCAP_RS13930]

24. 2'-Deoxyuridine 5'-triphosphate:oxydized-thioredoxin 2'-oxidoreductase, EC 1.17.4.2
   UTP + trdrd => H2O + dUTP + trdox  (cytosol)
   Genes: RCAP_RS16510

25. UTP:ammonia ligase(ADP-forming), EC 6.3.4.2
   ATP + NH3 + UTP <=> ADP + Phosphate + CTP + 2 H+  (cytosol)
   Genes: pyrG [RCAP_RS03760]

26. CTP aminohydrolase, EC 3.5.4.13
   H2O + CTP + H+ => NH3 + UTP  (cytosol)
   Genes: RCAP_RS09515

27. UTP:L-glutamine amido-ligase (ADP-forming), EC 6.3.4.2
   H2O + ATP + L-Glutamine + UTP => ADP + Phosphate + L-Glutamate + CTP + 2 H+  (cytosol)
   Genes: pyrG [RCAP_RS03760]

28. ATP:UDP phosphotransferase, EC 2.7.4.6
   ATP + UDP <=> ADP + UTP  (cytosol)
   Genes: ndk [RCAP_RS08525]

29. ATP:dCMP phosphotransferase, EC 2.7.4.14, 2.7.4.25
   ATP + H+ + dCMP <=> ADP + dCDP  (cytosol)
   Genes: RCAP_RS05610

30. 2'-Deoxycytidine 5'-monophosphate phosphohydrolase, EC 3.1.3.-, 3.1.3.5
   H2O + dCMP => Phosphate + Deoxycytidine  (cytosol)
   Genes: RCAP_RS12960

31. Deoxycytidine aminohydrolase, EC 3.5.4.14, 3.5.4.5
   H2O + H+ + Deoxycytidine => NH3 + Deoxyuridine  (cytosol)
   Genes: RCAP_RS02260

32. Orotidine-5'-phosphate:diphosphate phospho-alpha-D-ribosyl-transferase, EC 2.4.2.10
   PRPP + Orotate => PPi + H+ + Orotidylic acid  (cytosol)
   Genes: RCAP_RS07810

33. orotidine-5'-phosphate carboxy-lyase (UMP-forming), EC 4.1.1.23
   H+ + Orotidylic acid => CO2 + UMP  (cytosol)
   Genes: pyrF [RCAP_RS16835]

34. (S)-Dihydroorotate amidohydrolase, EC 3.5.2.3
   H2O + S-Dihydroorotate <=> H+ + N-Carbamoyl-L-aspartate  (cytosol)
   Genes: pyrC [RCAP_RS07815] and RCAP_RS02025

35. Cytidine-5'-monophosphate phosphohydrolase, EC 3.1.3.5, 3.1.3.91
   H2O + CMP => Phosphate + Cytidine  (cytosol)
   Genes: RCAP_RS12960

36. ITP:cytidine 5'-phosphotransferase, EC 2.7.1.48
   ITP + Cytidine <=> CMP + H+ + IDP  (cytosol)
   Genes: RCAP_RS05610

37. Cytidine aminohydrolase, EC 3.5.4.5
   H2O + H+ + Cytidine => NH3 + Uridine  (cytosol)
   Genes: RCAP_RS02260

38. hydrogen-carbonate:L-glutamine amido-ligase (ADP-forming, carbamate-phosphorylating), EC 6.3.5.5
   H2O + 2 ATP + L-Glutamine + H2CO3 => 2 ADP + Phosphate + L-Glutamate + 2 H+ + Carbamoylphosphate  (cytosol)
   Genes: carB [RCAP_RS02685] and carA [RCAP_RS06180]

39. Carbamoyl-phosphate:L-aspartate carbamoyltransferase, EC 2.1.3.2
   L-Aspartate + Carbamoylphosphate => Phosphate + H+ + N-Carbamoyl-L-aspartate  (cytosol)
   Genes: RCAP_RS02040

40. 5,6-Dihydrouracil amidohydrolase, EC 3.5.2.2
   H2O + Hydrouracil => H+ + 3-Ureidopropanoate  (cytosol)
   Genes: hydA [RCAP_RS12510]

41. N-Carbamoyl-beta-alanine amidohydrolase, EC 3.5.1.6
   H2O + 2 H+ + 3-Ureidopropanoate => CO2 + NH3 + beta-Alanine  (cytosol)
   Genes: RCAP_RS12515

42. 5,6-Dihydrothymine amidohydrolase, EC 3.5.2.2
   H2O + Dihydrothymine => H+ + 3-Ureidoisobutyrate  (cytosol)
   Genes: hydA [RCAP_RS12510]

43. 3-Ureidoisobutyrate amidohydrolase, EC 3.5.1.6
   H2O + 2 H+ + 3-Ureidoisobutyrate => CO2 + NH3 + 3-Aminoisobutanoate  (cytosol)
   Genes: RCAP_RS12515

Genes: RCAP_RS05610, ndk, RCAP_RS12515, RCAP_RS12960, RCAP_RS16510, pyrF, RCAP_RS07810, pyrC, RCAP_RS02025, RCAP_RS02265, RCAP_RS12460, truA, truB, RCAP_RS13910, RCAP_RS16410, RCAP_RS01700, RCAP_RS12410, upp, pyrG, RCAP_RS02040, RCAP_RS09515, carB, carA, RCAP_RS02260, hydA, preA, surE, RCAP_RS15985, dut, tmk, trxB